Glycerophospholipid metabolism in Acetohalobium arabaticum (strain ATCC 49924 / DSM 5501 / Z-7288)
Subsystem of Path2Models BMID000000140418, a genome-scale metabolic model of Acetohalobium arabaticum (strain ATCC 49924 / DSM 5501 / Z-7288). It holds 14 reactions and 20 genes.
The model assigns no subsystems; reactions are grouped by the KEGG pathway of their KEGG reaction, so a group may be only a fragment of its pathway. Arrows are two-way because the pipeline did not curate directions.

- H2O + sn-glycero-3-phosphoethanolamine zwitterion <=> H(+) + ethanolamine + sn-glycerol 3-phosphate(2-) in the intracellular. sn-Glycero-3-phosphoethanolamine glycerophosphohydrolase (EC 3.1.4.2, 3.1.4.46), encoded by Acear_1492.
- CoA + 1-acyl-sn-glycerol 3-phosphate <=> acyl-CoA + sn-glycerol 3-phosphate(2-) in the intracellular. acyl-CoA:sn-glycerol-3-phosphate 1-O-acyltransferase (EC 2.3.1.15), encoded by Acear_1012 or Acear_1046 or MetaCyc_GHPK_1113_MONOMER.
- a 1,2-diacylglycerol-3-phosphate + CoA <=> 1-acyl-sn-glycerol 3-phosphate + acyl-CoA in the intracellular. acyl-CoA:1-acyl-sn-glycerol-3-phosphate 2-O-acyltransferase (EC 2.3.1.51), encoded by Acear_1033 or MetaCyc_GHPK_1100_MONOMER.
- H(+) + NADH(2-) + glycerone phosphate <=> sn-glycerol 3-phosphate(2-) + NAD(+) in the intracellular. sn-Glycerol-3-phosphate:NAD+ 2-oxidoreductase (EC 1.1.1.261, 1.1.1.8, 1.1.1.94), encoded by Acear_1047.
- H(+) + NADPH + glycerone phosphate <=> NADP(+) + sn-glycerol 3-phosphate(2-) in the intracellular. sn-Glycerol-3-phosphate:NADP+ 2-oxidoreductase (EC 1.1.1.261, 1.1.1.94), encoded by Acear_1047 or MetaCyc_GHPK_1114_MONOMER.
- H2O + 3-(3-sn-phosphatidyl)-sn-glycerol 1-phosphate <=> sn-glycerol 3-phosphate(2-) + phosphate in the intracellular. Phosphatidylglycerophosphate phosphohydrolase (EC 3.1.3.27), encoded by Acear_1521 or MetaCyc_GHPK_1601_MONOMER or MetaCyc_GHPK_1956_MONOMER.
- H2O + L-alpha-glycerophosphocholine <=> H(+) + sn-glycerol 3-phosphate(2-) + choline in the intracellular. sn-Glycero-3-phosphocholine glycerophosphohydrolase (EC 3.1.4.2, 3.1.4.46), encoded by Acear_1492.
- H(+) + CMP + 3-(3-sn-phosphatidyl)-sn-glycerol 1-phosphate <=> a CDP-diacylglycerol + sn-glycerol 3-phosphate(2-) in the intracellular. CDP-diacylglycerol:sn-glycerol-3-phosphate 3-phosphatidyltransferase (EC 2.7.8.5), encoded by Acear_1353 or Acear_1522 or MetaCyc_GHPK_1433_MONOMER or MetaCyc_GHPK_1602_MONOMER.
- H(+) + diphosphate(3-) + a CDP-diacylglycerol <=> H(+) + a 1,2-diacylglycerol-3-phosphate + CTP(3-) in the intracellular. CTP:phosphatidate cytidyltransferase (EC 2.7.7.41), encoded by Acear_1607 or MetaCyc_GHPK_1689_MONOMER.
- H(+) + a 1,2-diacylglycerol-3-phosphate + ADP <=> ATP + 1,2-diacyl-sn-glycerol in the intracellular. ATP:1,2-diacylglycerol 3-phosphotransferase (EC 2.7.1.107), encoded by MetaCyc_GHPK_1584_MONOMER.
- H(+) + diphosphate(3-) + CDP-glycerol(2-) <=> H(+) + CTP(3-) + sn-glycerol 3-phosphate(2-) in the intracellular. CTP:sn-glycerol-3-phosphate cytidylyltransferase (EC 2.7.7.39), no gene assigned.
- H(+) + CMP + a cardiolipin <=> a CDP-diacylglycerol + sn-glycerol 3-phosphate(2-) in the intracellular. CDP-diacylglycerol:phosphatidylglycerol 3-phosphatidyltransferase (EC 2.7.8.-, 2.7.8.5), encoded by Acear_2012.
- alditol + a cardiolipin <=> 2 sn-glycerol 3-phosphate(2-) in the intracellular. R07390 (EC 2.7.8.-), encoded by Acear_2012.
- H2O + 2-acylglycerophosphocholine <=> H(+) + L-alpha-glycerophosphocholine + fatty acid anion in the intracellular. R02744 (EC 3.1.1.5), encoded by MetaCyc_GHPK_1065_MONOMER.